One subsystem of Path2Models BMID000000142443, a genome-scale metabolic model of Francisella tularensis subsp. tularensis (strain NE061598): 6 reactions and 7 genes.
The model assigns no subsystems; reactions are grouped by the KEGG pathway of their KEGG reaction, so a group may be only a fragment of its pathway. Arrows are two-way because the pipeline did not curate directions.

- CoA + acetyl phosphate(2-) <-> acetyl-CoA(4-) + phosphate in the intracellular. acetyl-CoA:phosphate acetyltransferase (EC 2.3.1.8), encoded by NE061598_10205.
- H(+) + L-cysteate(1-) <-> CO(2) + taurine in the intracellular. 3-Sulfo-L-alanine carboxy-lyase (taurine-forming) (EC 4.1.1.-, 4.1.1.15, 4.1.1.29), encoded by NE061598_10020.
- H(+) + 3-sulfino-L-alanine <-> CO(2) + hypotaurine zwitterion in the intracellular. 3-Sulfino-L-alanine carboxy-lyase (EC 4.1.1.15, 4.1.1.29), encoded by NE061598_10020.
- taurine + (5-L-Glutamyl)-peptide <-> a peptide + 5-Glutamyl-taurine in the intracellular. (5-L-glutamyl)-peptide:taurine 5-glutamyltransferase (EC 2.3.2.2), encoded by NE061598_06840.
- acetyl phosphate(2-) + ADP <-> acetate + ATP in the intracellular. ATP:acetate phosphotransferase (EC 2.7.2.1, 2.7.2.15), encoded by NE061598_10200.
- H2O + NAD(+) + L-glutamate <-> H(+) + NADH(2-) + NH4(+) + 2-oxoglutarate in the intracellular. L-glutamate:NAD+ oxidoreductase (deaminating) (EC 1.4.1.2, 1.4.1.3, 1.4.1.4), encoded by NE061598_02125 or NE061598_05080 or NE061598_06740.

Subsystem: Taurine and hypotaurine metabolism